# One carbon pool by folate - Streptococcus agalactiae ILRI005
KEGG pathway sagi00670
Organism: Streptococcus agalactiae ILRI005 (Prokaryotes > Bacteria > Bacilli > Streptococcus)
The steps and any description are KEGG's general ones. This genome's genes are matched to them by orthology.
Class: Metabolism > Metabolism of cofactors and vitamins

C1-unit interconversion, prokaryotes (module M00140, complete in this genome)
(1) Tetrahydrofolate <=> 5,10-Methylenetetrahydrofolate. 5,10-Methylenetetrahydrofolate + Glycine + H2O <=> Tetrahydrofolate + L-Serine (R00945, EC 2.1.2.1). Catalysed by glycine hydroxymethyltransferase: MSA_11930.
(2) 5,10-Methylenetetrahydrofolate <=> 5,10-Methenyltetrahydrofolate. 5,10-Methylenetetrahydrofolate + NADP+ <=> 5,10-Methenyltetrahydrofolate + NADPH (R01220, EC 1.5.1.5). Catalysed by methylenetetrahydrofolate dehydrogenase (NADP+) / methenyltetrahydrofolate cyclohydrolase: MSA_5970.
(3) 5,10-Methenyltetrahydrofolate <=> 10-Formyltetrahydrofolate. 5,10-Methenyltetrahydrofolate + H2O <=> 10-Formyltetrahydrofolate + H+ (R01655, EC 3.5.4.9). Catalysed by methylenetetrahydrofolate dehydrogenase (NADP+) / methenyltetrahydrofolate cyclohydrolase: MSA_5970.
(4) 10-Formyltetrahydrofolate <=> Tetrahydrofolate. Tetrahydrofolate + Formate + ATP <=> ADP + Orthophosphate + 10-Formyltetrahydrofolate (R00943, EC 6.3.4.3). Catalysed by formate--tetrahydrofolate ligase: MSA_11770.

Further reactions
- L-Methionine => S-Adenosyl-L-methionine. Orthophosphate + Diphosphate + S-Adenosyl-L-methionine <=> ATP + L-Methionine + H2O (R00177, EC 2.5.1.6). Catalysed by S-adenosylmethionine synthetase: MSA_9750.
- 5-Methyltetrahydrofolate <=> Tetrahydrofolate. 5-Methyltetrahydrofolate + L-Homocysteine <=> Tetrahydrofolate + L-Methionine (R00946, EC 2.1.1.13). Catalysed by methionine synthase / methylenetetrahydrofolate reductase (NADH): MSA_21060.
- 5,10-Methylenetetrahydrofolate <=> Dihydrofolate. dUMP + 5,10-Methylenetetrahydrofolate <=> Dihydrofolate + dTMP (R02101, EC 2.1.1.45). Catalysed by thymidylate synthase: MSA_14360.
- Dihydrofolate <=> Tetrahydrofolate. Tetrahydrofolate + NAD+ <=> Dihydrofolate + NADH + H+ (R00936, EC 1.5.1.3). Catalysed by dihydrofolate reductase: MSA_14350.
- Dihydrofolate <=> Tetrahydrofolate. Tetrahydrofolate + NADP+ <=> Dihydrofolate + NADPH + H+ (R00939, EC 1.5.1.3). Catalysed by dihydrofolate reductase: MSA_14350.
- 5,10-Methylenetetrahydrofolate => 5-Methyltetrahydrofolate. 5-Methyltetrahydrofolate + NAD+ <=> 5,10-Methylenetetrahydrofolate + NADH + H+ (R07168, EC 1.5.1.54). Catalysed by methionine synthase / methylenetetrahydrofolate reductase (NADH): MSA_21060.
- Folinic acid => 5,10-Methenyltetrahydrofolate. ATP + Folinic acid + H+ <=> ADP + Orthophosphate + 5,10-Methenyltetrahydrofolate (R02301, EC 6.3.3.2). Catalysed by 5-formyltetrahydrofolate cyclo-ligase: MSA_4750.
- 5,10-Methenyltetrahydrofolate => Tetrahydrofolate. 5'-Phosphoribosylglycinamide + 5,10-Methenyltetrahydrofolate + H2O <=> 5'-Phosphoribosyl-N-formylglycinamide + Tetrahydrofolate (R04326, EC 2.1.2.2). Catalysed by phosphoribosylglycinamide formyltransferase 1: MSA_640.
- 10-Formyltetrahydrofolate <=> Tetrahydrofolate. 10-Formyltetrahydrofolate + 5'-Phosphoribosylglycinamide <=> Tetrahydrofolate + 5'-Phosphoribosyl-N-formylglycinamide (R04325, EC 2.1.2.2). Catalysed by phosphoribosylglycinamide formyltransferase 1: MSA_640.
- 10-Formyltetrahydrofolate <=> Tetrahydrofolate. 10-Formyltetrahydrofolate + 1-(5'-Phosphoribosyl)-5-amino-4-imidazolecarboxamide <=> Tetrahydrofolate + 1-(5'-Phosphoribosyl)-5-formamido-4-imidazolecarboxamide (R04560, EC 2.1.2.3). Catalysed by phosphoribosylaminoimidazolecarboxamide formyltransferase / IMP cyclohydrolase: MSA_660.
- L-Homocysteine => L-Methionine. S-Methyl-L-methionine + L-Homocysteine <=> 2 L-Methionine (R11063, EC 2.1.1.10). Catalysed by homocysteine S-methyltransferase: MSA_14260.
- Folate => Tetrahydrofolate. Tetrahydrofolate + 2 NAD+ <=> Folate + 2 NADH + 2 H+ (R00937, EC 1.5.1.3). Catalysed by dihydrofolate reductase: MSA_14350.
- Folate => Tetrahydrofolate. Tetrahydrofolate + 2 NADP+ <=> Folate + 2 NADPH + 2 H+ (R00940, EC 1.5.1.3). Catalysed by dihydrofolate reductase: MSA_14350.
- Folate <=> Dihydrofolate. Dihydrofolate + NAD+ <=> Folate + NADH + H+ (R02235, EC 1.5.1.3). Catalysed by dihydrofolate reductase: MSA_14350.
- Folate <=> Dihydrofolate. Dihydrofolate + NADP+ <=> Folate + NADPH + H+ (R02236, EC 1.5.1.3). Catalysed by dihydrofolate reductase: MSA_14350.

Other genes on the map
- MSA_10290: Dihydrolipoamide dehydrogenase of acetoin dehydrogenase [K00382; EC 1.8.1.4]

Modules complete in this genome
- C1-unit interconversion, prokaryotes (M00140)
